Methane metabolism - Escherichia coli K-12 W3110
KEGG pathway ecj00680
Organism: Escherichia coli K-12 W3110 (Prokaryotes > Bacteria > Enterobacteria > Escherichia)
The steps and any description are KEGG's general ones. This genome's genes are matched to them by orthology.
Class: Metabolism > Energy metabolism

Methane is metabolized principally by methanotrophs and methanogens in the global carbon cycle. Methanotrophs consume methane as the only source of carbon, while methanogens produce methane as a metabolic byproduct. Methylotrophs, which are microorganisms that can obtain energy for growth by oxidizing one-carbon compounds, such as methanol and methane, are situated between methanotrophs and methanogens. Methanogens can obtain energy for growth by converting a limited number of substrates to methane under anaerobic conditions. Three types of methanogenic pathways are known: CO2 to methane, methanol to methane, and acetate to methane. Methanogens use 2-mercaptoethanesulfonate (CoM; coenzyme M) as the terminal methyl carrier in methanogenesis and have four enzymes for CoM biosynthesis. Coenzyme B-Coenzyme M heterodisulfide reductase (Hdr), requiring for the final reaction steps of methanogenic pathway, is divided into two types: cytoplasmic HdrABC in most methanogens and membrane-bound HdrED in Methanosarcina species. In methanotrophs and methyltrophs methane is oxidized to form formaldehyde, which is at the diverging point for further oxidation to CO2 for energy source and assimilation for biosynthesis. There are three pathways that convert formaldehyde to C2 or C3 compounds: serine pathway, ribulose monophosphate pathway, and xylulose monophosphate pathway. The first two pathways are found in prokaryotes and the third is found in yeast. As a special case of methylotrophs, various amines can be used as carbon sources in trimethylamine metabolism.

## Serine biosynthesis, glycerate-3P => serine (module M00020, complete in this genome)
1. 3-Phospho-D-glycerate => 3-Phosphonooxypyruvate. 3-Phospho-D-glycerate + NAD+ <=> 3-Phosphonooxypyruvate + NADH + H+ (R01513, EC 1.1.1.95). Catalysed by D-3-phosphoglycerate dehydrogenase / 2-oxoglutarate reductase: serA (JW2880).
2. 3-Phosphonooxypyruvate => O-Phospho-L-serine. O-Phospho-L-serine + 2-Oxoglutarate <=> 3-Phosphonooxypyruvate + L-Glutamate (R04173, EC 2.6.1.52). Catalysed by phosphoserine aminotransferase: serC (JW0890).
3. O-Phospho-L-serine => L-Serine. O-Phospho-L-serine + H2O <=> L-Serine + Orthophosphate (R00582, EC 3.1.3.3). Catalysed by phosphoserine phosphatase: serB (JW4351).

## Formaldehyde assimilation, xylulose monophosphate pathway (module M00344, partly present)
1. Formaldehyde => Glycerone. Reaction R01440. No gene is listed for this step.
2. Glycerone => Glycerone phosphate. Reaction R01011. No gene is listed for this step.
3. Glycerone phosphate <=> D-Fructose 1,6-bisphosphate. D-Fructose 1,6-bisphosphate <=> Glycerone phosphate + D-Glyceraldehyde 3-phosphate (R01068, EC 4.1.2.13). Catalysed by fructose-bisphosphate aldolase, class II: fbaA (JW2892); fructose-bisphosphate aldolase, class I: fbaB (JW5344).
4. D-Fructose 1,6-bisphosphate => D-Fructose 6-phosphate. D-Fructose 1,6-bisphosphate + H2O <=> D-Fructose 6-phosphate + Orthophosphate (R00762, EC 3.1.3.11). Catalysed by fructose-1,6-bisphosphatase II: yggF (JW2897), glpX (JW3896); fructose-1,6-bisphosphatase I: fbp (JW4191).

## Further reactions
  Glycine => L-Serine. 5,10-Methylenetetrahydrofolate + Glycine + H2O <=> Tetrahydrofolate + L-Serine (R00945, EC 2.1.2.1). Catalysed by glycine hydroxymethyltransferase: glyA (JW2535).
  2-Phospho-D-glycerate <=> Phosphoenolpyruvate. 2-Phospho-D-glycerate <=> Phosphoenolpyruvate + H2O (R00658, EC 4.2.1.11). Catalysed by enolase 1/2/3: eno (JW2750).
  Phosphoenolpyruvate => Oxaloacetate. Orthophosphate + Oxaloacetate <=> H2O + Phosphoenolpyruvate + CO2 (R00345, EC 4.1.1.31). Catalysed by phosphoenolpyruvate carboxylase: ppc (JW3928).
  Oxaloacetate => (S)-Malate. (S)-Malate + NAD+ <=> Oxaloacetate + NADH + H+ (R00342, EC 1.1.1.37). Catalysed by malate dehydrogenase: mdh (JW3205).
  Acetate <=> Acetyl phosphate. ATP + Acetate <=> ADP + Acetyl phosphate (R00315, EC 2.7.2.1). Catalysed by acetate kinase: ackA (JW2293).
  Acetyl phosphate <=> Acetyl-CoA. Acetyl-CoA + Orthophosphate <=> CoA + Acetyl phosphate (R00230, EC 2.3.1.8). Catalysed by phosphate acetyltransferase: pta (JW2294).
  Acetate <=> Acetyl-CoA. ATP + Acetate + CoA <=> AMP + Diphosphate + Acetyl-CoA (R00235, EC 6.2.1.1). Catalysed by acetyl-CoA synthetase: acs (JW4030).
  (2R)-3-Sulfolactate => 3-Sulfopyruvate. (2R)-3-Sulfolactate + NAD+ <=> 3-Sulfopyruvate + NADH + H+ (R07136, EC 1.1.1.37). Catalysed by malate dehydrogenase: mdh.
  D-Fructose 6-phosphate => D-Fructose 1,6-bisphosphate. ATP + D-Fructose 6-phosphate <=> ADP + D-Fructose 1,6-bisphosphate (R00756, EC 2.7.1.11). Catalysed by 6-phosphofructokinase 1: pfkA (JW3887); 6-phosphofructokinase 2: pfkB (JW5280).
  L-Serine => 5,10-Methylenetetrahydromethanopterin. L-Serine + 5,6,7,8-Tetrahydromethanopterin <=> 5,10-Methylenetetrahydromethanopterin + Glycine + H2O (R09099, EC 2.1.2.1). Catalysed by glycine hydroxymethyltransferase: glyA.
  2-Phospho-D-glycerate <=> 3-Phospho-D-glycerate (R01518, EC 5.4.2.11, 5.4.2.12). Catalysed by 2,3-bisphosphoglycerate-dependent phosphoglycerate mutase: gpmA (JW0738); 2,3-bisphosphoglycerate-independent phosphoglycerate mutase: gpmI (JW3587); 2,3-bisphosphoglycerate-dependent phosphoglycerate mutase: ytjC (JW4358).
  Formate => CO2. Formate + NAD+ <=> H+ + CO2 + NADH (R00519, EC 1.17.1.9). Catalysed by formate dehydrogenase major subunit: fdoG (JW3865); formate dehydrogenase iron-sulfur subunit: fdoH (JW3864); formate dehydrogenase subunit gamma: fdoI (JW3863).
  CO2 => Formate. CO2 + Hydrogen <=> Formate (R12754, EC 1.17.98.5). Catalysed by formate dehydrogenase (hydrogenase) / hydrogen-dependent carbon dioxide reductase: fdhF (JW4040).
  Pyruvate => Phosphoenolpyruvate. ATP + Pyruvate + H2O <=> AMP + Phosphoenolpyruvate + Orthophosphate (R00199, EC 2.7.9.2). Catalysed by pyruvate, water dikinase: pps (JW1692).
  S-(Hydroxymethyl)glutathione => S-Formylglutathione. S-(Hydroxymethyl)glutathione + NAD+ <=> S-Formylglutathione + NADH + H+ (R06983, EC 1.1.1.284). Catalysed by S-(hydroxymethyl)glutathione dehydrogenase / alcohol dehydrogenase: frmA (JW0347).
  S-Formylglutathione => Formate. S-Formylglutathione + H2O <=> Formate + Glutathione (R00527, EC 3.1.2.12). Catalysed by S-formylglutathione hydrolase: frmB (JW0346), yeiG (JW2141).
  Trimethylamine N-oxide => Trimethylamine. Trimethylamine + 2 Ferricytochrome c + H2O <=> Trimethylamine N-oxide + 2 Ferrocytochrome c + 2 H+ (R02560, EC 1.7.2.3). Catalysed by trimethylamine-N-oxide reductase (cytochrome c): torA (JW0982); trimethylamine-N-oxide reductase (cytochrome c): torZ (JW1861).

## Other genes on the map
  torC (JW0981): trimethylamine N-oxide (TMAO) reductase I, cytochrome c-type subunit [K03532]
  torD (JW0983): chaperone involved in maturation of TorA subunit of trimethylamine N-oxide reductase system I [K03533]
  torY (JW1862): TMAO reductase III (TorYZ), cytochrome c-type subunit [K07821]

## Compounds on the reference map, across all species
CO2; Pyruvate; Acetyl-CoA; Acetate; Oxaloacetate; Glycine; Glyoxylate; Formate; L-Serine; Formaldehyde; Phosphoenolpyruvate; L-Tyrosine; D-Fructose 6-phosphate; Tetrahydrofolate; Glycerone phosphate; D-Glyceraldehyde 3-phosphate; Methanol; 5,10-Methylenetetrahydrofolate; (S)-Malate; Hydroxypyruvate; Glycerone; 3-Phospho-D-glycerate; D-Ribulose 5-phosphate; Methylamine; Acetyl phosphate; D-Xylulose 5-phosphate; CO; D-Glycerate; 2-Oxoadipate; D-Fructose 1,6-bisphosphate; Tyramine; Dimethylamine; Trimethylamine; Sulfoacetaldehyde; 2-Phospho-D-glycerate; Methanofuran; Coenzyme F420; Formylmethanofuran; O-Phospho-L-serine; S-Formylglutathione; N-Methyl-L-glutamate; Reduced coenzyme F420; Trimethylamine N-oxide; 5,6,7,8-Tetrahydromethanopterin; 5-Formyl-5,6,7,8-tetrahydromethanopterin; Methane; 3-Phosphonooxypyruvate; Coenzyme M; 2-(Methylthio)ethanesulfonate; 5,10-Methenyltetrahydromethanopterin; L-Malyl-CoA; 5,10-Methylenetetrahydromethanopterin; 5-Methyl-5,6,7,8-tetrahydromethanopterin; Coenzyme B; 5-Amino-6-(1-D-ribitylamino)uracil; Coenzyme M 7-mercaptoheptanoylthreonine-phosphate heterodisulfide; 3-Sulfopyruvate; D-arabino-Hex-3-ulose 6-phosphate; (2R)-O-Phospho-3-sulfolactate; (2R)-3-Sulfolactate; S-(Hydroxymethyl)glutathione; (R)-(Homo)2-citrate; 2-Oxopimelate; 2-Oxosuberate; 7-Oxoheptanoic acid; 7-Mercaptoheptanoic acid; 7-Mercaptoheptanoylthreonine; (-)-threo-Iso(homo)2-citrate; (R)-(Homo)3-citrate; (-)-threo-Iso(homo)3-citrate; 5-Methyl-H4SPT; Tetrahydrosarcinapterin; Coenzyme F420-3; Coenzyme F420-1; Coenzyme F420-0; 7,8-Didemethyl-8-hydroxy-5-deazariboflavin; (2S)-Lactyl-2-diphospho-5'-guanosine; (2S)-2-Phospholactate; cis-(Homo)2-aconitate; cis-(Homo)3-aconitate; gamma-Glutamyltyramine; (5-Formylfuran-3-yl)methyl phosphate; [5-(Aminomethyl)furan-3-yl]methyl phosphate; [5-(Aminomethyl)furan-3-yl]methyl diphosphate; (4-{4-[2-(gamma-L-Glutamylamino)ethyl]phenoxymethyl}furan-2-yl)methanamine; 5-Amino-5-(4-hydroxybenzyl)-6-(D-ribitylimino)-5,6-dihydrouracil; Dehydro coenzyme F420-0; Enolpyruvoyl-2-diphospho-5'-guanosine

## Modules complete in this genome
  Serine biosynthesis, glycerate-3P => serine (M00020)

## Related pathways
  Glycolysis / Gluconeogenesis; Pentose phosphate pathway; Glycine, serine and threonine metabolism; Lysine biosynthesis; Glyoxylate and dicarboxylate metabolism; Other carbon fixation pathways; Riboflavin metabolism; Folate biosynthesis; Nitrogen metabolism; Sulfur metabolism
